L-homoserine biosynthesis in an organism or community that the file does not name
Subsystem of GCA_900200035.1 (dienerlab/2026_strain_course), a genome-scale metabolic model of an organism or community that the file does not name. It holds 4 reactions and 5 genes.

reaction | equation | compartment | EC | gene rule | PMID
rxn00337_c0: ATP:L-aspartate 4-phosphotransferase | ATP + L-Aspartate <=> ADP + 4-Phospho-L-aspartate | cytosol | 2.7.2.4 | FZTC01000006_1_72 or FZTC01000009_1_29 or FZTC01000014_1_148 | -
rxn01643_c0: L-Aspartate-4-semialdehyde:NADP+ oxidoreductase (phosphorylating) | Phosphate + NADP + L-Aspartate4-semialdehyde <=> H+ + NADPH + 4-Phospho-L-aspartate | cytosol | 1.2.1.11 | FZTC01000022_1_244 or FZTC01000052_1_66 | -
rxn01301_c0: L-Homoserine:NAD+ oxidoreductase | H+ + NADH + L-Aspartate4-semialdehyde => NAD + L-Homoserine | cytosol | 1.1.1.3 | FZTC01000006_1_72 or FZTC01000014_1_148 | -
rxn01302_c0: L-Homoserine:NADP+ oxidoreductase | H+ + NADPH + L-Aspartate4-semialdehyde => NADP + L-Homoserine | cytosol | 1.1.1.3 | FZTC01000006_1_72 or FZTC01000014_1_148 | -